AGORA2 Escherichia coli FRIK523: Glycine, serine, alanine, and threonine metabolism
Organism: Escherichia coli FRIK523
21 reactions and 32 genes.

1. aspartate kinase, irreversible
   L-aspartate + ATP → 4-Phospho-L-aspartate + ADP  (cytosol)
   Genes: 1005482.3.4940.peg or 1005482.3.5123.peg or 1005482.3.5510.peg

2. aspartate-semialdehyde dehydrogenase, EC 1.2.1.11
   L-Aspartate 4-semialdehyde + NADP+ + phosphate ⇌ 4-Phospho-L-aspartate + H+ + NADPH  (cytosol)
   Genes: 1005482.3.4413_2.peg

3. choline dehydrogenase, EC 1.1.1.-, 1.1.1.1
   Choline + NAD+ → betaine aldehyde + H+ + NADH  (cytosol)
   Genes: BC86_RS03250 or (BC86_RS28495 or BC86_RS10335 or BC86_RS12080 or BC86_RS24615 or BC86_RS03355)

4. betaine-aldehyde dehydrogenase, EC 1.2.1.8
   betaine aldehyde + H2O + NAD+ → glycine betaine + 2 H+ + NADH  (cytosol)
   Genes: BC86_RS03255

5. betaine-aldehyde dehydrogenase, EC 1.2.1.8
   betaine aldehyde + H2O + NADP+ → glycine betaine + 2 H+ + NADPH  (cytosol)
   Genes: BC86_RS03255

6. homoserine dehydrogenase (NADH), EC 1.1.1.3
   L-homoserine + NAD+ ⇌ L-Aspartate 4-semialdehyde + H+ + NADH  (cytosol)
   Genes: 1005482.3.4940_1.peg or 1005482.3.5510_1.peg

7. homoserine dehydrogenase (NADPH), EC 1.1.1.3
   L-homoserine + NADP+ ⇌ L-Aspartate 4-semialdehyde + H+ + NADPH  (cytosol)
   Genes: 1005482.3.4940.peg or 1005482.3.5510.peg

8. homoserine kinase, EC 2.7.1.39
   ATP + L-homoserine → ADP + H+ + O-phosphonato-L-homoserine(2-)  (cytosol)
   Genes: 1005482.3.5511_6.peg

9. Threonine Synthase, EC 4.2.3.1
   H2O + O-phosphonato-L-homoserine(2-) → phosphate + L-threonine  (cytosol)
   Genes: 1005482.3.5512.peg

10. Threonine aldolase
   L-threonine → Acetaldehyde + Glycine  (cytosol)
   Genes: 1005482.3.1223.peg

11. glycine-cleavage complex, EC 1.4.4.2
   Glycine + H+ + Lipoylprotein → S-Aminomethyldihydrolipoylprotein + CO2  (cytosol)
   Genes: BC86_RS20935

12. glycine cleavage complex, EC 2.1.2.10
   S-Aminomethyldihydrolipoylprotein + 5,6,7,8-Tetrahydrofolate → Dihydrolipolprotein + 5,10-Methylenetetrahydrofolate + Ammonium  (cytosol)
   Genes: (BC86_RS20945 and BC86_RS20940) or (WP_001028610.1 or BC86_RS18790)

13. glycine-cleavage complex, EC 1.8.1.4
   Dihydrolipolprotein + NAD+ → H+ + Lipoylprotein + NADH  (cytosol)
   Genes: BC86_RS01945 or (BC86_RS20935 and BC86_RS20940) or (unknown gene and BC86_RS20940 and unknown gene)

14. Glycine Hydroxymethyltransferase, Reversible, EC 2.1.2.1
   L-serine + 5,6,7,8-Tetrahydrofolate ⇌ Glycine + H2O + 5,10-Methylenetetrahydrofolate  (cytosol)
   Genes: 1005482.3.3511.peg

15. glycine C-acetyltransferase, EC 2.3.1.29
   Acetyl-CoA + Glycine ⇌ L-2-amino-3-oxobutanoic acid + CoA  (cytosol)
   Genes: 1005482.3.4654_4.peg

16. L-threonine dehydrogenase, EC 1.1.1.103
   NAD+ + L-threonine → L-2-amino-3-oxobutanoic acid + H+ + NADH  (cytosol)
   Genes: 1005482.3.4653.peg

17. L-Threonine Deaminase, EC 4.3.1.19
   L-threonine → 2-Oxobutanoate + Ammonium  (cytosol)
   Genes: 1005482.3.4115_2.peg or 1005482.3.4857_3.peg

18. O-carbamoyl-L-serine ammonia-lyase (decarboxylating; pyruvate-forming)
   H2O + H+ + O-Carbamoyl-L-serine ⇌ CO2 + 2 Ammonium + Pyruvate  (cytosol)
   Genes: WP_000626399.1

19. Phosphoserine Transaminase, EC 2.6.1.52
   3-phosphonatooxypyruvate(3-) + L-glutamate → 2-Oxoglutarate + O-Phospho-L-serine  (cytosol)
   Genes: 1005482.3.1260_2.peg

20. Phosphoserine Phosphatase (L-Serine), EC 3.1.3.3
   H2O + O-Phospho-L-serine → phosphate + L-serine  (cytosol)
   Genes: 1005482.3.5493_4.peg

21. d_Serine deaminase, EC 4.3.1.18
   D-serine → Ammonium + Pyruvate  (cytosol)
   Genes: WP_000426437.1 or BC86_RS18140